KBase model GCF_000247605.1: Glycerolipid metabolism
Organism: Acetobacterium woodii DSM 1030
5 reactions and 22 genes.
The model file names no subsystems; reactions are grouped by the subsystem or pathway that their identifiers have in BiGG, VMH, KEGG or MetaCyc, so a group may be only a fragment of its pathway.

- NAD + Glycerol ⇌ NADH + H+ + Glycerone in the cytosol. glycerol:NAD+ 2-oxidoreductase (EC 1.1.1.6), encoded by AWO_RS12580 and AWO_RS03495.
- ATP + Glycerone ⇌ ADP + H+ + Glycerone-phosphate in the cytosol. ATP:glycerone phosphotransferase (EC 2.7.1.29), encoded by AWO_RS08570.
- ATP + Glycerol ⇌ ADP + H+ + Glycerol-3-phosphate in the cytosol. ATP:glycerol 3-phosphotransferase (EC 2.7.1.30), encoded by AWO_RS04585 and AWO_RS06475 and AWO_RS08555 and AWO_RS12035 and AWO_RS12015 and AWO_RS06580.
- NAD + Glycerol ⇌ NADH + H+ + D-Glyceraldehyde in the cytosol. Glycerol:NAD+ oxidoreductase (EC 1.1.1.-, 1.1.1.1, 1.1.1.21), encoded by AWO_RS03150 and AWO_RS00365 and AWO_RS02150 and AWO_RS03215 and AWO_RS13075 and AWO_RS08925 and AWO_RS04540 and AWO_RS02885 and AWO_RS07660 and AWO_RS08905 and AWO_RS01530.
- H2O + NAD + D-Glyceraldehyde → NADH + 2 H+ + Glycerate in the cytosol. D-Glyceraldehyde:NAD+ oxidoreductase (EC 1.2.1.3), encoded by AWO_RS00370 and AWO_RS17265.

Genes: AWO_RS12580, AWO_RS03495, AWO_RS04585, AWO_RS06475, AWO_RS08555, AWO_RS12035, AWO_RS12015, AWO_RS06580, AWO_RS03150, AWO_RS00365, AWO_RS02150, AWO_RS03215, AWO_RS13075, AWO_RS08925, AWO_RS04540, AWO_RS02885, AWO_RS07660, AWO_RS08905, AWO_RS01530, AWO_RS08570, AWO_RS00370, AWO_RS17265